One subsystem of Path2Models BMID000000141287, a genome-scale metabolic model of Chlamydophila pneumoniae CWL029: 2 reactions and 2 genes.
The model assigns no subsystems; reactions are grouped by the KEGG pathway of their KEGG reaction, so a group may be only a fragment of its pathway. Arrows are two-way because the pipeline did not curate directions.

- H2O + indoxyl + NADP(+) ⇌ H(+) + indole + dioxygen + NADPH in the intracellular. R02339 (EC 1.14.16.-), encoded by CPn1046.
- CoA + 2-oxoadipate(2-) + NAD(+) ⇌ NADH(2-) + CO(2) + glutaryl-CoA(5-) in the intracellular. 2-oxoadipate dehydrogenase complex (EC 1.2.1.52, 1.2.4.2, 1.8.1.4, 2.3.1.61), encoded by CPn0378.

Subsystem: Tryptophan metabolism